One subsystem of Path2Models BMID000000140477, a genome-scale metabolic model of Sphingobium sp. SYK-6: 42 reactions and 69 genes.
The model assigns no subsystems; reactions are grouped by the KEGG pathway of their KEGG reaction, so a group may be only a fragment of its pathway. Arrows are two-way because the pipeline did not curate directions.

1. Ectoine hydro-lyase, EC 4.2.1.108
   H2O + ectoine zwitterion ⇌ N(4)-acetyl-L-2,4-diaminobutyric acid zwitterion  (intracellular)
   Genes: SLG_08060 or MetaCyc_GI2Q_812_MONOMER

2. L-2,4-diaminobutyrate acetyltransferase, EC 2.3.1.178
   H(+) + CoA + N(4)-acetyl-L-2,4-diaminobutyric acid zwitterion ⇌ acetyl-CoA(4-) + L-2,4-diazaniumylbutyrate  (intracellular)
   Genes: SLG_08040 or MetaCyc_GI2Q_810_MONOMER

3. L-2,4-diaminobutyrate:2-oxoglutarate 4-aminotransferase, EC 2.6.1.-, 2.6.1.76
   2-oxoglutarate + L-2,4-diazaniumylbutyrate ⇌ L-aspartate 4-semialdehyde + L-glutamate  (intracellular)
   Genes: SLG_08050 or MetaCyc_GI2Q_811_MONOMER

4. L-Aspartate-4-semialdehyde:NADP+ oxidoreductase (phosphorylating), EC 1.2.1.11
   H(+) + 4-phosphonato-L-aspartic acid(2-) + NADPH ⇌ L-aspartate 4-semialdehyde + NADP(+) + phosphate  (intracellular)
   Genes: SLG_05170 or SLG_23720 or MetaCyc_GI2Q_522_MONOMER or MetaCyc_GI2Q_2411_MONOMER

5. L-Homoserine:NAD+ oxidoreductase, EC 1.1.1.3
   H(+) + NADH(2-) + L-aspartate 4-semialdehyde ⇌ L-homoserine zwitterion + NAD(+)  (intracellular)
   Genes: SLG_14410 or SLG_15630

6. ATP:L-homoserine O-phosphotransferase, EC 2.7.1.39
   H(+) + O-phosphonato-L-homoserine(2-) + ADP ⇌ ATP + L-homoserine zwitterion  (intracellular)
   Genes: SLG_05690 or MetaCyc_GI2Q_574_MONOMER

7. L-homoserine:NADP+ oxidoreductase, EC 1.1.1.3
   H(+) + L-aspartate 4-semialdehyde + NADPH ⇌ L-homoserine zwitterion + NADP(+)  (intracellular)
   Genes: SLG_14410 or SLG_15630 or MetaCyc_GI2Q_1455_MONOMER or MetaCyc_GI2Q_1577_MONOMER

8. D-Glycerate:NADP+ 2-oxidoreductase, EC 1.1.1.79, 1.1.1.81, 1.1.1.92
   H(+) + 3-hydroxypyruvate + NADPH ⇌ D-glycerate + NADP(+)  (intracellular)
   Genes: SLG_03640 or MetaCyc_GI2Q_366_MONOMER

9. D-Glycerate:NAD+ 2-oxidoreductase, EC 1.1.1.26, 1.1.1.29, 1.1.1.79, 1.1.1.81
   H(+) + NADH(2-) + 3-hydroxypyruvate ⇌ D-glycerate + NAD(+)  (intracellular)
   Genes: SLG_03640 or MetaCyc_GI2Q_365_MONOMER

10. ATP:(R)-glycerate 3-phosphotransferase, EC 2.7.1.31
   H(+) + 3-phospho-D-glycerate + ADP ⇌ D-glycerate + ATP  (intracellular)
   Genes: MetaCyc_GI2Q_366_MONOMER

11. ATP:(R)-glycerate 2-phosphotransferase, EC 2.7.1.165, 2.7.1.31
   H(+) + 2-phospho-D-glycerate + ADP ⇌ D-glycerate + ATP  (intracellular)
   Genes: MetaCyc_GI2Q_366_MONOMER

12. 3-Phospho-D-glycerate:NAD+ 2-oxidoreductase, EC 1.1.1.95
   H(+) + NADH(2-) + 3-phospho-hydroxypyruvate ⇌ 3-phospho-D-glycerate + NAD(+)  (intracellular)
   Genes: SLG_01250 or SLG_35280 or MetaCyc_GI2Q_126_MONOMER

13. 2-Phospho-D-glycerate 2,3-phosphomutase, EC 5.4.2.1, 5.4.2.4
   3-phospho-D-glycerate ⇌ 2-phospho-D-glycerate  (intracellular)
   Genes: SLG_05370 or MetaCyc_GI2Q_542_MONOMER

14. dihydrolipoylprotein:NAD+ oxidoreductase, EC 1.8.1.4
   H(+) + NADH(2-) + lipoylprotein ⇌ dihydrolipoylprotein + NAD(+)  (intracellular)
   Genes: SLG_00750 or SLG_09680 or SLG_36250

15. S-aminomethyldihydrolipoylprotein:(6S)-tetrahydrofolate aminomethyltransferase (ammonia-forming), EC 2.1.2.10
   NH4(+) + dihydrolipoylprotein + (6R)-5,10-methylenetetrahydrofolate ⇌ (6S)-5,6,7,8-tetrahydrofolate + S(8)-aminomethyldihydrolipoylprotein  (intracellular)
   Genes: SLG_29740

16. 5,10-Methylenetetrahydrofolate:glycine hydroxymethyltransferase, EC 2.1.2.1
   (6R)-5,10-methylenetetrahydrofolate + H2O + glycine ⇌ L-serine + (6S)-5,6,7,8-tetrahydrofolate  (intracellular)
   Genes: SLG_29740 or MetaCyc_GI2Q_3018_MONOMER or MetaCyc_GI2Q_3956_MONOMER

17. L-Serine:glyoxylate aminotransferase, EC 2.6.1.45
   L-serine + glyoxylate ⇌ glycine + 3-hydroxypyruvate  (intracellular)
   Genes: SLG_07590 or SLG_29740 or MetaCyc_GI2Q_765_MONOMER

18. L-Allothreonine acetaldehyde-lyase, EC 4.1.2.48, 4.1.2.49, 4.1.2.5
   glycine + acetaldehyde ⇌ L-allothreonine zwitterion  (intracellular)
   Genes: SLG_38980

19. L-threonine acetaldehyde-lyase (glycine-forming), EC 4.1.2.48, 4.1.2.5
   glycine + acetaldehyde ⇌ L-threonine zwitterion  (intracellular)
   Genes: SLG_38980 or MetaCyc_GI2Q_3956_MONOMER

20. L-threonine ammonia-lyase (2-oxobutanoate-forming), EC 4.3.1.19
   NH4(+) + 2-oxobutanoate ⇌ L-threonine zwitterion  (intracellular)
   Genes: SLG_11820 or SLG_24380 or SLG_25780 or SLG_32560 or MetaCyc_GI2Q_2618_MONOMER or MetaCyc_GI2Q_3304_MONOMER

21. O-phospho-L-homoserine phosphate-lyase (adding water;L-threonine-forming), EC 4.2.3.1, 4.2.99.2
   O-phosphonato-L-homoserine(2-) + H2O ⇌ L-threonine zwitterion + phosphate  (intracellular)
   Genes: SLG_08440 or SLG_33650 or MetaCyc_GI2Q_850_MONOMER or MetaCyc_GI2Q_3413_MONOMER

22. L-threonine:NAD+ oxidoreductase, EC 1.1.1.103
   2 H(+) + NADH(2-) + L-2-amino-3-oxobutanoate ⇌ L-threonine zwitterion + NAD(+)  (intracellular)

23. p-cumic alcohol:NAD+ oxidoreductase, EC 1.2.1.3, 1.2.1.8
   H2O + betaine aldehyde + NAD(+) ⇌ 2 H(+) + NADH(2-) + betaine  (intracellular)
   Genes: MetaCyc_GI2Q_958_MONOMER

24. Trimethylaminoacetate:L-homosysteine S-methyltransferase, EC 2.1.1.5
   homocysteine zwitterion + betaine ⇌ N,N-dimethylglycine zwitterion + L-methionine zwitterion  (intracellular)
   Genes: SLG_02620 or SLG_07840 or SLG_12410 or SLG_27170

25. R08557, EC 1.1.1.-, 1.1.1.1, 1.1.99.1
   H(+) + NADH(2-) + betaine aldehyde ⇌ NAD(+) + choline  (intracellular)
   Genes: MetaCyc_GI2Q_955_MONOMER or MetaCyc_GI2Q_957_MONOMER or MetaCyc_GI2Q_1149_MONOMER or MetaCyc_GI2Q_1293_MONOMER

26. choline:acceptor 1-oxidoreductase, EC 1.1.99.1
   choline + an oxidized electron acceptor ⇌ AH2 + betaine aldehyde  (intracellular)
   Genes: MetaCyc_GI2Q_955_MONOMER or MetaCyc_GI2Q_957_MONOMER or MetaCyc_GI2Q_1149_MONOMER or MetaCyc_GI2Q_1293_MONOMER

27. succinyl-CoA:glycine C-succinyltransferase (decarboxylating), EC 2.3.1.37
   H(+) + glycine + succinyl-CoA(5-) ⇌ CoA + CO(2) + 5-aminolevulinate  (intracellular)
   Genes: SLG_20350

28. R08050, EC 1.14.11.-
   2-oxoglutarate + ectoine zwitterion + dioxygen ⇌ 5-hydroxyectoine + CO(2) + succinate(2-)  (intracellular)
   Genes: SLG_08070

29. Glycine:2-oxoglutarate aminotransferase, EC 2.6.1.4, 2.6.1.44
   2-oxoglutarate + glycine ⇌ glyoxylate + L-glutamate  (intracellular)
   Genes: SLG_07590

30. 3-Phosphoserine:2-oxoglutarate aminotransferase, EC 2.6.1.52
   2-oxoglutarate + O-phospho-L-serine ⇌ 3-phospho-hydroxypyruvate + L-glutamate  (intracellular)
   Genes: SLG_01240 or MetaCyc_GI2Q_125_MONOMER

31. Glycine:ferricytochrome-c oxidoreductase (deaminating), EC 1.4.2.1
   H2O + 2 ferricytochrome c + glycine ⇌ 2 H(+) + NH4(+) + 2 ferrocytochrome c + glyoxylate  (intracellular)
   Genes: SLG_07590

32. glycine:oxygen oxidoreductase (deaminating), EC 1.4.3.19, 1.4.3.3
   H2O + glycine + dioxygen ⇌ NH4(+) + hydrogen peroxide + glyoxylate  (intracellular)
   Genes: SLG_07590

33. L-serine ammonia-lyase, EC 4.2.1.13, 4.3.1.15, 4.3.1.17, 4.3.1.19
   NH4(+) + pyruvate ⇌ L-serine  (intracellular)
   Genes: SLG_11820 or SLG_24380 or SLG_25780 or SLG_32560

34. L-Serine:pyruvate aminotransferase, EC 2.6.1.51
   pyruvate + L-serine ⇌ L-alanine zwitterion + 3-hydroxypyruvate  (intracellular)
   Genes: SLG_07590

35. O-phospho-L-serine phosphohydrolase, EC 3.1.3.2, 3.1.3.26, 3.1.3.3, 3.1.3.8
   H2O + O-phospho-L-serine ⇌ L-serine + phosphate  (intracellular)
   Genes: SLG_20680 or MetaCyc_GI2Q_2101_MONOMER

36. CDP-diacylglycerol:L-serine 3-phosphatidyltransferase, EC 2.7.8.8
   H(+) + CMP + 3-sn-phosphatidyl-L-serine ⇌ a CDP-diacylglycerol + L-serine  (intracellular)
   Genes: SLG_15420 or MetaCyc_GI2Q_1556_MONOMER

37. L-serine hydro-lyase [adding 1-C-(indol-3-yl)glycerol 3-phosphate; L-tryptophan and glyceraldehyde-3-phosphate-forming], EC 4.2.1.20
   H2O + D-glyceraldehyde 3-phosphate + L-tryptophan zwitterion ⇌ L-serine + (1S,2R)-1-C-(indol-3-yl)glycerol 3-phosphate(2-)  (intracellular)
   Genes: SLG_13690 or SLG_13710 or MetaCyc_GI2Q_1384_MONOMER

38. L-serine hydro-lyase (adding homocysteine; L-cystathionine-forming), EC 4.2.1.22
   H2O + L-cystathionine dizwitterion ⇌ homocysteine zwitterion + L-serine  (intracellular)
   Genes: MetaCyc_GI2Q_586_MONOMER or MetaCyc_GI2Q_1366_MONOMER

39. L-cystathionine cysteine-lyase (deaminating; 2-oxobutanoate-forming), EC 4.4.1.1
   H2O + L-cystathionine dizwitterion ⇌ NH4(+) + 2-oxobutanoate + L-cysteine zwitterion  (intracellular)
   Genes: MetaCyc_GI2Q_1366_MONOMER

40. aminoacetone:oxygen oxidoreductase(deaminating), EC 1.4.3.21, 1.4.3.4
   NH4(+) + hydrogen peroxide + methylglyoxal ⇌ ammonioacetone + H2O + dioxygen  (intracellular)

41. sarcosine:oxygen oxidoreductase (demethylating), EC 1.5.3.1
   H2O + sarcosine + dioxygen ⇌ hydrogen peroxide + glycine + formaldehyde  (intracellular)

42. ATP:L-aspartate 4-phosphotransferase, EC 2.7.2.4
   ATP + L-aspartate(1-) ⇌ 4-phosphonato-L-aspartic acid(2-) + ADP  (intracellular)
   Genes: SLG_08080 or SLG_14580 or MetaCyc_GI2Q_814_MONOMER or MetaCyc_GI2Q_1472_MONOMER

Subsystem: Glycine, serine and threonine metabolism